Organism: Bos taurus
Category: Metabolic

## Summary
A triglyceride (TG, triacylglycerol, TAG, or triacylglyceride) is an ester derived from glycerol and three fatty acids. Triglycerides are the main constituents of body fat in humans and other animals, as well as vegetable fat. They are also present in the blood to enable the bidirectional transference of adipose fat and blood glucose from the liver, and are a major component of human skin oils (Wikipedia). De novo biosynthesis of triglycerides is also known as the phosphatidic acid pathway, and it is mainly associated with the liver and adipose tissue. All membrane-localized enzymes are coloured dark green in the image. First, dihydroxyacetone phosphate (or glycerone phosphate) from glycolysis is used by the cytosolic enzyme glycerol-3-phosphate dehydrogenase [NAD(+)] to synthesize sn-glycerol 3-phosphate. Second, the mitochondrial outer membrane enzyme glycerol-3-phosphate acyltransferase esterifies an acyl-group to the sn-1 position of sn-glycerol 3-phosphate to form 1-acyl-sn-glycerol 3-phosphate (lysophosphatidic acid or LPA). The next three steps are localized to the endoplasmic reticulum membrane. The enzyme 1-acyl-sn-glycerol-3-phosphate acyltransferase converts LPA into phosphatidic acid (1,2-diacyl-sn-glycerol 3-phosphate) by esterifying an acyl-group to the sn-2 position of the glycerol backbone. Next, magnesium-dependent phosphatidate phosphatase catalyzes the conversion of phosphatidic acid into diacylglycerol. Last, the enzyme diacylglycerol O-acyltransferase synthesizes triacylglycerol from diacylglycerol and a fatty acyl-CoA.

## Reactions
1. NADH + Dihydroxyacetone phosphate + Hydrogen Ion => NAD + Glycerol 3-phosphate; enzyme: Glycerol-3-phosphate dehydrogenase [NAD(+)], cytoplasmic (GPD1)
2. Arachidonyl-CoA + Glycerol 3-phosphate => Coenzyme A + LPA(20:4(5Z,8Z,11Z,14Z)/0:0); enzyme: Dihydroxyacetone phosphate acyltransferase (GNPAT)
3. Transport: LPA(20:4(5Z,8Z,11Z,14Z)/0:0) [Mitochondrial Outer Membrane] => LPA(20:4(5Z,8Z,11Z,14Z)/0:0) [Endoplasmic Reticulum Membrane]
4. LPA(20:4(5Z,8Z,11Z,14Z)/0:0) + Eicosatetraenoyl-CoA => Coenzyme A + PA(20:4(5Z,8Z,11Z,14Z)/20:4(8Z,11Z,14Z,17Z)); enzyme: 1-acyl-sn-glycerol-3-phosphate acyltransferase alpha (AGPAT1)
5. Water + PA(20:4(5Z,8Z,11Z,14Z)/20:4(8Z,11Z,14Z,17Z)) => DG(20:4(5Z,8Z,11Z,14Z)/20:4(8Z,11Z,14Z,17Z)/0:0) + Phosphate; enzyme: Lipin 1 (LPIN1)
6. Nervonoyl-CoA + DG(20:4(5Z,8Z,11Z,14Z)/20:4(8Z,11Z,14Z,17Z)/0:0) => Coenzyme A + TG(20:4(5Z,8Z,11Z,14Z)/20:4(8Z,11Z,14Z,17Z)/24:1(15Z)); enzyme: Diacylglycerol O-acyltransferase 1 (DGAT1)

## Linked pathways
Glycolysis via Dihydroxyacetone phosphate

## Proteins
Glycerol-3-phosphate dehydrogenase [NAD(+)], cytoplasmic (GPD1, Q5EA88); Dihydroxyacetone phosphate acyltransferase (GNPAT, A4IF87); Lipin 1 (LPIN1, E1BPE8); Diacylglycerol O-acyltransferase 1 (DGAT1, Q8MK44); 1-acyl-sn-glycerol-3-phosphate acyltransferase alpha (AGPAT1, Q95JH2)

## Metabolites
Arachidonyl-CoA; Coenzyme A; DG(20:4(5Z,8Z,11Z,14Z)/20:4(8Z,11Z,14Z,17Z)/0:0); Dihydroxyacetone phosphate; Eicosatetraenoyl-CoA; Glycerol 3-phosphate; Hydrogen Ion; LPA(20:4(5Z,8Z,11Z,14Z)/0:0); NAD; NADH; Nervonoyl-CoA; PA(20:4(5Z,8Z,11Z,14Z)/20:4(8Z,11Z,14Z,17Z)); Phosphate; TG(20:4(5Z,8Z,11Z,14Z)/20:4(8Z,11Z,14Z,17Z)/24:1(15Z)); Water

Pathway: De Novo Triacylglycerol Biosynthesis TG(20:4(5Z,8Z,11Z,14Z)/20:4(8Z,11Z,14Z,17Z)/24:1(15Z)) (SMP0076809, PW077825)